# Purine metabolism - Listeria monocytogenes J1-220 (serotype 4b)
KEGG pathway lmoz00230
Organism: Listeria monocytogenes J1-220 (serotype 4b) (Prokaryotes > Bacteria > Bacilli > Listeria)
Derived from the reference map by orthology, which does not show that the pathway is active here.
Only part of this genome's gene assignments is listed here.
Class: Metabolism > Nucleotide metabolism

## De novo purine biosynthesis, PRPP + glutamine => IMP (module M00048, complete in this genome)
1. 5-Phospho-alpha-D-ribose 1-diphosphate + L-Glutamine => 5-Phosphoribosylamine. 5-Phosphoribosylamine + Diphosphate + L-Glutamate <=> L-Glutamine + 5-Phospho-alpha-D-ribose 1-diphosphate + H2O (R01072, EC 2.4.2.14). Catalysed by amidophosphoribosyltransferase: purF (LM1816_07442).
2. 5-Phosphoribosylamine => 5'-Phosphoribosylglycinamide. ATP + 5-Phosphoribosylamine + Glycine <=> ADP + Orthophosphate + 5'-Phosphoribosylglycinamide (R04144, EC 6.3.4.13). Catalysed by phosphoribosylamine---glycine ligase: purD (LM1816_07417).
3. 5'-Phosphoribosylglycinamide => 5'-Phosphoribosyl-N-formylglycinamide. 10-Formyltetrahydrofolate + 5'-Phosphoribosylglycinamide <=> Tetrahydrofolate + 5'-Phosphoribosyl-N-formylglycinamide (R04325, EC 2.1.2.2). Catalysed by phosphoribosylglycinamide formyltransferase 1: purN (LM1816_07432).
4. 5'-Phosphoribosyl-N-formylglycinamide => 2-(Formamido)-N1-(5'-phosphoribosyl)acetamidine. ATP + 5'-Phosphoribosyl-N-formylglycinamide + L-Glutamine + H2O <=> ADP + Orthophosphate + 2-(Formamido)-N1-(5'-phosphoribosyl)acetamidine + L-Glutamate (R04463, EC 6.3.5.3). Catalysed by phosphoribosylformylglycinamidine synthase subunit PurS: purS (LM1816_07457); phosphoribosylformylglycinamidine synthase subunit PurQ / glutaminase: purQ (LM1816_07452); phosphoribosylformylglycinamidine synthase subunit PurL: purL (LM1816_07447).
5. 2-(Formamido)-N1-(5'-phosphoribosyl)acetamidine => Aminoimidazole ribotide. ATP + 2-(Formamido)-N1-(5'-phosphoribosyl)acetamidine <=> ADP + Orthophosphate + Aminoimidazole ribotide (R04208, EC 6.3.3.1). Catalysed by phosphoribosylformylglycinamidine cyclo-ligase: LM1816_07437.
6. Aminoimidazole ribotide => 5-Carboxyamino-1-(5-phospho-D-ribosyl)imidazole. ATP + Aminoimidazole ribotide + HCO3- <=> ADP + Orthophosphate + 5-Carboxyamino-1-(5-phospho-D-ribosyl)imidazole (R07404, EC 6.3.4.18). Catalysed by 5-(carboxyamino)imidazole ribonucleotide synthase: purK (LM1816_07472).
7. 5-Carboxyamino-1-(5-phospho-D-ribosyl)imidazole <=> 1-(5-Phospho-D-ribosyl)-5-amino-4-imidazolecarboxylate (R07405, EC 5.4.99.18). Catalysed by 5-(carboxyamino)imidazole ribonucleotide mutase: purE (LM1816_07477).
8. 1-(5-Phospho-D-ribosyl)-5-amino-4-imidazolecarboxylate <=> 1-(5'-Phosphoribosyl)-5-amino-4-(N-succinocarboxamide)-imidazole. ATP + 1-(5-Phospho-D-ribosyl)-5-amino-4-imidazolecarboxylate + L-Aspartate <=> ADP + Orthophosphate + 1-(5'-Phosphoribosyl)-5-amino-4-(N-succinocarboxamide)-imidazole (R04591, EC 6.3.2.6). Catalysed by phosphoribosylaminoimidazole-succinocarboxamide synthase: LM1816_07462.
9. 1-(5'-Phosphoribosyl)-5-amino-4-(N-succinocarboxamide)-imidazole <=> 1-(5'-Phosphoribosyl)-5-amino-4-imidazolecarboxamide. 1-(5'-Phosphoribosyl)-5-amino-4-(N-succinocarboxamide)-imidazole <=> Fumarate + 1-(5'-Phosphoribosyl)-5-amino-4-imidazolecarboxamide (R04559, EC 4.3.2.2). Catalysed by adenylosuccinate lyase: purB (LM1816_07467).
10. 1-(5'-Phosphoribosyl)-5-amino-4-imidazolecarboxamide => 1-(5'-Phosphoribosyl)-5-formamido-4-imidazolecarboxamide. 10-Formyltetrahydrofolate + 1-(5'-Phosphoribosyl)-5-amino-4-imidazolecarboxamide <=> Tetrahydrofolate + 1-(5'-Phosphoribosyl)-5-formamido-4-imidazolecarboxamide (R04560, EC 2.1.2.3). Catalysed by phosphoribosylaminoimidazolecarboxamide formyltransferase / IMP cyclohydrolase: purH (LM1816_17540).
11. 1-(5'-Phosphoribosyl)-5-formamido-4-imidazolecarboxamide <=> IMP. IMP + H2O <=> 1-(5'-Phosphoribosyl)-5-formamido-4-imidazolecarboxamide (R01127, EC 3.5.4.10). Catalysed by phosphoribosylaminoimidazolecarboxamide formyltransferase / IMP cyclohydrolase: purH.

## Guanine ribonucleotide biosynthesis, IMP => GDP,GTP (module M00050, complete in this genome)
1. IMP => Xanthosine 5'-phosphate. IMP + NAD+ + H2O <=> Xanthosine 5'-phosphate + NADH + H+ (R01130, EC 1.1.1.205). Catalysed by IMP dehydrogenase: guaB (LM1816_02887), LM1816_16685.
2. Xanthosine 5'-phosphate => GMP. ATP + Xanthosine 5'-phosphate + Ammonia <=> AMP + Diphosphate + GMP (R01230, EC 6.3.5.2). Catalysed by GMP synthase (glutamine-hydrolysing): guaA (LM1816_14272). Alternatively: ATP + Xanthosine 5'-phosphate + L-Glutamine + H2O <=> AMP + Diphosphate + GMP + L-Glutamate (R01231, EC 6.3.5.2). Catalysed by GMP synthase (glutamine-hydrolysing): guaA.
3. GMP <=> GDP. ATP + GMP <=> ADP + GDP (R00332, EC 2.7.4.8). Catalysed by guanylate kinase: LM1816_11322.
4. GDP <=> GTP. ATP + GDP <=> ADP + GTP (R00330, EC 2.7.4.6). Catalysed by nucleoside-diphosphate kinase: LM1816_11872.

## Adenine ribonucleotide biosynthesis, IMP => ADP,ATP (module M00049, complete in this genome)
1. IMP => N6-(1,2-Dicarboxyethyl)-AMP. GTP + IMP + L-Aspartate <=> GDP + Orthophosphate + N6-(1,2-Dicarboxyethyl)-AMP (R01135, EC 6.3.4.4). Catalysed by adenylosuccinate synthase: LM1816_03797.
2. N6-(1,2-Dicarboxyethyl)-AMP => AMP. N6-(1,2-Dicarboxyethyl)-AMP <=> Fumarate + AMP (R01083, EC 4.3.2.2). Catalysed by adenylosuccinate lyase: purB.
3. AMP <=> ADP. ATP + AMP <=> 2 ADP (R00127, EC 2.7.4.3). Catalysed by adenylate kinase: LM1816_02062.
4. ADP <=> ATP. ATP + NDP <=> ADP + Nucleoside triphosphate (R00331, EC 2.7.4.6). Catalysed by nucleoside-diphosphate kinase: LM1816_11872.

## Deoxyribonucleotide biosynthesis, ADP/GDP/CDP/UDP => dATP/dGTP/dCTP/dUTP (module M00053, complete in this genome)
1. ADP => dADP. dADP + Thioredoxin disulfide + H2O <=> Thioredoxin + ADP (R02017, EC 1.17.4.1). Catalysed by ribonucleoside-diphosphate reductase alpha chain: LM1816_07893; ribonucleoside-diphosphate reductase beta chain: LM1816_07888.
2. dADP <=> dATP. ATP + dADP <=> ADP + dATP (R01137, EC 2.7.4.6). Catalysed by nucleoside-diphosphate kinase: LM1816_11872.
3. New starting compound: GDP => dGDP. dGDP + Thioredoxin disulfide + H2O <=> GDP + Thioredoxin (R02019, EC 1.17.4.1). Catalysed by ribonucleoside-diphosphate reductase alpha chain: LM1816_07893; ribonucleoside-diphosphate reductase beta chain: LM1816_07888.
4. dGDP <=> dGTP. ATP + dGDP <=> ADP + dGTP (R01857, EC 2.7.4.6). Catalysed by nucleoside-diphosphate kinase: LM1816_11872.
5. New starting compound: CDP => dCDP. dCDP + Thioredoxin disulfide + H2O <=> Thioredoxin + CDP (R02024, EC 1.17.4.1). Catalysed by ribonucleoside-diphosphate reductase alpha chain: LM1816_07893; ribonucleoside-diphosphate reductase beta chain: LM1816_07888.
6. dCDP => dCTP. ATP + dCDP <=> ADP + dCTP (R02326, EC 2.7.4.6). Catalysed by nucleoside-diphosphate kinase: LM1816_11872.
7. New starting compound: UDP => dUDP. dUDP + Thioredoxin disulfide + H2O <=> Thioredoxin + UDP (R02018, EC 1.17.4.1). Catalysed by ribonucleoside-diphosphate reductase alpha chain: LM1816_07893; ribonucleoside-diphosphate reductase beta chain: LM1816_07888.
8. dUDP => dUTP. ATP + dUDP <=> ADP + dUTP (R02331, EC 2.7.4.6). Catalysed by nucleoside-diphosphate kinase: LM1816_11872.

## Guanine ribonucleotide degradation, GMP => Urate (module M00959, partly present)
1. GMP => Guanosine. GMP + H2O <=> Guanosine + Orthophosphate (R01227, EC 3.1.3.5). Catalysed by 5'-nucleotidase: LM1816_16690.
2. Guanosine <=> Guanine. Guanosine + Orthophosphate <=> Guanine + alpha-D-Ribose 1-phosphate (R02147, EC 2.4.2.1). Catalysed by purine-nucleoside phosphorylase: LM1816_12012; purine-nucleoside phosphorylase: deoD (LM1816_11472).
3. Guanine => Xanthine. Reaction R01676.
4. Xanthine => Urate. Reaction R02103 or R02107.

## Further reactions
- IMP => Inosine. IMP + H2O <=> Inosine + Orthophosphate (R01126, EC 3.1.3.5). Catalysed by 5'-nucleotidase: LM1816_16690.
- AMP => Adenosine. AMP + H2O <=> Adenosine + Orthophosphate (R00183, EC 3.1.3.5). Catalysed by 5'-nucleotidase: LM1816_16690.
- Inosine <=> Hypoxanthine. Inosine + Orthophosphate <=> Hypoxanthine + alpha-D-Ribose 1-phosphate (R01863, EC 2.4.2.1). Catalysed by purine-nucleoside phosphorylase: LM1816_12012; purine-nucleoside phosphorylase: deoD.
- D-Ribose 5-phosphate => 5-Phospho-alpha-D-ribose 1-diphosphate. ATP + D-Ribose 5-phosphate <=> AMP + 5-Phospho-alpha-D-ribose 1-diphosphate (R01049, EC 2.7.6.1). Catalysed by ribose-phosphate pyrophosphokinase: LM1816_04632, prs (LM1816_10812).
- 1-(5'-Phosphoribosyl)-5-amino-4-imidazolecarboxamide <=> 5-Amino-4-imidazolecarboxyamide. 1-(5'-Phosphoribosyl)-5-amino-4-imidazolecarboxamide + Diphosphate <=> 5-Amino-4-imidazolecarboxyamide + 5-Phospho-alpha-D-ribose 1-diphosphate (R04378, EC 2.4.2.7). Catalysed by adenine phosphoribosyltransferase: LM1816_06535.
- Adenine => Hypoxanthine. Adenine + H2O <=> Hypoxanthine + Ammonia (R01244, EC 3.5.4.2). Catalysed by adenine deaminase: ade (LM1816_07302).
- Hypoxanthine => IMP. IMP + Diphosphate <=> Hypoxanthine + 5-Phospho-alpha-D-ribose 1-diphosphate (R01132, EC 2.4.2.8). Catalysed by bifunctional protein TilS/HprT: LM1816_20210.
- Adenine <=> Deoxyadenosine. Deoxyadenosine + Orthophosphate <=> Adenine + 2-Deoxy-D-ribose 1-phosphate (R02557, EC 2.4.2.1). Catalysed by purine-nucleoside phosphorylase: LM1816_12012; purine-nucleoside phosphorylase: deoD.
- dAMP <=> dADP. ATP + dAMP <=> ADP + dADP (R01547, EC 2.7.4.3). Catalysed by adenylate kinase: LM1816_02062.
- dAMP <=> Deoxyadenosine. dAMP + H2O <=> Deoxyadenosine + Orthophosphate (R02088, EC 3.1.3.5). Catalysed by 5'-nucleotidase: LM1816_16690.
- Deoxyinosine <=> Hypoxanthine. Deoxyinosine + Orthophosphate <=> Hypoxanthine + 2-Deoxy-D-ribose 1-phosphate (R02748, EC 2.4.2.1). Catalysed by purine-nucleoside phosphorylase: LM1816_12012; purine-nucleoside phosphorylase: deoD.
- AMP <=> Adenine. AMP + Diphosphate <=> Adenine + 5-Phospho-alpha-D-ribose 1-diphosphate (R00190, EC 2.4.2.7). Catalysed by adenine phosphoribosyltransferase: LM1816_06535.
- Adenosine <=> Adenine. Adenosine + Orthophosphate <=> Adenine + alpha-D-Ribose 1-phosphate (R01561, EC 2.4.2.1). Catalysed by purine-nucleoside phosphorylase: LM1816_12012; purine-nucleoside phosphorylase: deoD.
- Xanthine => Xanthosine 5'-phosphate. Xanthosine 5'-phosphate + Diphosphate <=> Xanthine + 5-Phospho-alpha-D-ribose 1-diphosphate (R02142, EC 2.4.2.22, 2.4.2.8). Catalysed by xanthine phosphoribosyltransferase: LM1816_11627; bifunctional protein TilS/HprT: LM1816_20210.
- Xanthosine 5'-phosphate => Xanthosine. Xanthosine 5'-phosphate + H2O <=> Xanthosine + Orthophosphate (R02719, EC 3.1.3.5). Catalysed by 5'-nucleotidase: LM1816_16690.
- Xanthosine <=> Xanthine. Xanthosine + Orthophosphate <=> Xanthine + alpha-D-Ribose 1-phosphate (R02297, EC 2.4.2.1). Catalysed by purine-nucleoside phosphorylase: LM1816_12012; purine-nucleoside phosphorylase: deoD.
- Allantoate => (S)-Ureidoglycine. Allantoate + H2O <=> (S)-Ureidoglycine + Ammonia + CO2 (R02423, EC 3.5.3.9). Catalysed by allantoate deiminase: LM1816_10957.
- Carbamoyl phosphate => HCO3- + Ammonia. ATP + Ammonia + HCO3- <=> ADP + Carbamoyl phosphate + H2O (R00150, EC 2.7.2.2). Catalysed by carbamate kinase: arcC (LM1816_03712).
- ATP => dATP. ATP + Formate <=> dATP + CO2 + H2O (R11634, EC 1.1.98.6). Catalysed by ribonucleoside-triphosphate reductase (formate): nrdD (LM1816_09135).
- Guanine => GMP. GMP + Diphosphate <=> Guanine + 5-Phospho-alpha-D-ribose 1-diphosphate (R01229, EC 2.4.2.22, 2.4.2.8). Catalysed by xanthine phosphoribosyltransferase: LM1816_11627; bifunctional protein TilS/HprT: LM1816_20210.
- dGTP => dGMP. dGTP + H2O <=> dGMP + Diphosphate (R01855, EC 3.6.1.-). Catalysed by XTP/dITP diphosphohydrolase: LM1816_08648.
- dGMP <=> Deoxyguanosine. dGMP + H2O <=> Deoxyguanosine + Orthophosphate (R01968, EC 3.1.3.5). Catalysed by 5'-nucleotidase: LM1816_16690.
- dGMP <=> dGDP. ATP + dGMP <=> ADP + dGDP (R02090, EC 2.7.4.8). Catalysed by guanylate kinase: LM1816_11322.
- N6-Succino-2-amino-2'-deoxyadenylate => dZMP. N6-Succino-2-amino-2'-deoxyadenylate <=> dZMP + Fumarate (R12851, EC 4.3.2.2). Catalysed by adenylosuccinate lyase: purB.
- dZMP => dZDP. dZMP + ATP <=> dZDP + ADP (R12852, EC 2.7.4.8). Catalysed by guanylate kinase: LM1816_11322.
- dZDP => dZTP. dZDP + ATP <=> dZTP + ADP (R12853, EC 2.7.4.6). Catalysed by nucleoside-diphosphate kinase: LM1816_11872.
- Deoxyguanosine <=> Guanine. Deoxyguanosine + Orthophosphate <=> Guanine + 2-Deoxy-D-ribose 1-phosphate (R01969, EC 2.4.2.1). Catalysed by purine-nucleoside phosphorylase: LM1816_12012; purine-nucleoside phosphorylase: deoD.
- dGTP => Deoxyguanosine. dGTP + H2O <=> Deoxyguanosine + Triphosphate (R01856, EC 3.1.5.1). Catalysed by dGTPase: LM1816_19740.
- GTP => Guanosine 3'-diphosphate 5'-triphosphate. ATP + GTP <=> AMP + Guanosine 3'-diphosphate 5'-triphosphate (R00429, EC 2.7.6.5). Catalysed by GTP diphosphokinase / guanosine-3',5'-bis(diphosphate) 3'-diphosphatase: LM1816_06530; GTP pyrophosphokinase: LM1816_00910, LM1816_13177.
- Guanosine 3',5'-bis(diphosphate) <=> GDP. Guanosine 3',5'-bis(diphosphate) + H2O <=> GDP + Diphosphate (R00336, EC 3.1.7.2). Catalysed by GTP diphosphokinase / guanosine-3',5'-bis(diphosphate) 3'-diphosphatase: LM1816_06530.
- GTP => dGTP. GTP + Formate <=> dGTP + CO2 + H2O (R11633, EC 1.1.98.6). Catalysed by ribonucleoside-triphosphate reductase (formate): nrdD.
- IDP <=> ITP. ATP + IDP <=> ADP + ITP (R00722, EC 2.7.4.6). Catalysed by nucleoside-diphosphate kinase: LM1816_11872.
- ITP => IMP. ITP + H2O <=> IMP + Diphosphate (R00720, EC 3.6.1.66). Catalysed by XTP/dITP diphosphohydrolase: LM1816_08648.
- ADP-ribose => D-Ribose 5-phosphate. ADP-ribose + H2O <=> AMP + D-Ribose 5-phosphate (R01054, EC 3.6.1.13, 3.6.1.-). Catalysed by ADP-ribose diphosphatase: LM1816_12077.
- alpha-D-Ribose 1-phosphate <=> D-Ribose 5-phosphate (R01057, EC 5.4.2.2, 5.4.2.7). Catalysed by phosphoglucomutase: LM1816_14687; phosphopentomutase: deoB (LM1816_12017).
- XTP => Xanthosine 5'-phosphate. XTP + H2O <=> Xanthosine 5'-phosphate + Diphosphate (R02720, EC 3.6.1.66). Catalysed by XTP/dITP diphosphohydrolase: LM1816_08648.
- dIDP <=> dITP. ATP + dIDP <=> ADP + dITP (R03530, EC 2.7.4.6). Catalysed by nucleoside-diphosphate kinase: LM1816_11872.
- dITP => 2'-Deoxyinosine 5'-phosphate. dITP + H2O <=> 2'-Deoxyinosine 5'-phosphate + Diphosphate (R03531, EC 3.6.1.66). Catalysed by XTP/dITP diphosphohydrolase: LM1816_08648.
- 2',3'-Cyclic AMP => 3'-AMP. 2',3'-Cyclic AMP + H2O <=> 3'-AMP (R03537, EC 3.1.4.16). Catalysed by 2',3'-cyclic-nucleotide 2'-phosphodiesterase: LM1816_12892.
- 2',3'-Cyclic GMP => Guanosine 3'-phosphate. 2',3'-Cyclic GMP + H2O <=> Guanosine 3'-phosphate (R05135, EC 3.1.4.16). Catalysed by 2',3'-cyclic-nucleotide 2'-phosphodiesterase: LM1816_12892.

## Modules complete in this genome
- De novo purine biosynthesis, PRPP + glutamine => IMP (M00048)
- Adenine ribonucleotide biosynthesis, IMP => ADP,ATP (M00049)
- Guanine ribonucleotide biosynthesis, IMP => GDP,GTP (M00050)
- Deoxyribonucleotide biosynthesis, ADP/GDP/CDP/UDP => dATP/dGTP/dCTP/dUTP (M00053)
- PRPP biosynthesis, ribose-5P => PRPP (M00005)
